Genome-scale model of Yarrowia lipolytica W29 (yhong075-sketch/iyali26_gem): Fructose and mannose metabolism
Organism: Yarrowia lipolytica
12 reactions and 11 genes.

reaction | equation | compartment | EC | gene rule | PMID
R256: D-fructose 1-phosphate D-glyceraldehyde-3-phosphate-lyase | D-fructose 1-phosphate ⇌ D-glyceraldehyde + dihydroxyacetone phosphate + 2 H+_p+1 | cytoplasm | 4.1.2.13, 4.1.2.19 | COBRAProtein267 [YALI1E30886g] | -
R311: fructose-2,6-bisphosphate 2-phosphatase | H2O + beta-D-fructose 2,6-bisphosphate + 2 H+_p+1 → phosphate + D-fructose 6-phosphate | cytoplasm | 3.1.3.46 | YALI1_E20885g [YALI1E20885g] | -
R70: 6-phosphofructo-2-kinase | ATP + D-fructose 6-phosphate → 2 H+_p+1 + ADP + beta-D-fructose 2,6-bisphosphate | cytoplasm | 2.7.1.105 | YALI1_F35542g [YALI1F35542g] or YALI1_D26610g [YALI1D26610g] | -
R541: mannose-6-phosphate isomerase | D-mannose 6-phosphate ⇌ D-fructose 6-phosphate + 2 H+_p+1 | cytoplasm | 5.3.1.8 | YALI1_B23834g [YALI1B23834g] | -
R1893: mannitol dehydrogenase | NADP(+)_C21H28N7O17P3 + D-mannitol ⇌ H+_p+1 + NADPH + D-fructose | cytoplasm | 1.1.1.138 | COBRAProtein951 [YALI1B21134g] | -
R386: hexokinase (D-fructose:ATP) | ATP + D-fructose → 2 H+_p+1 + ADP + D-fructose 6-phosphate | cytoplasm | 2.7.1.1, 2.7.1.4 | COBRAProtein414 [YALI1B29133g] | -
R257: D-sorbitol dehydrogenase (D-fructose producing) | NAD + D-glucitol → NADH + D-fructose | cytoplasm | 1.1.1.14 | COBRAProtein140 [YALI1E15452g] | -
R388: hexokinase (D-mannose:ATP) | ATP + D-mannose → ADP + D-mannose 6-phosphate | cytoplasm | 2.7.1.1, 2.7.1.2, 2.7.1.4, 2.7.1.60, 2.7.1.55, 2.7.1.7 | COBRAProtein414 [YALI1B29133g] | -
R644: phosphomannomutase | D-mannose 1-phosphate ⇌ D-mannose 6-phosphate | cytoplasm | 5.4.2.8 | YALI1_D16290g [YALI1D16290g] | -
R513: L-sorbitol dehydrogenase (L-sorbose-producing) | NAD + L-glucitol → NADH + L-sorbose | cytoplasm | 1.1.1.289 | COBRAProtein140 [YALI1E15452g] | -
R540: mannose-1-phosphate guanylyltransferase | GTP + D-mannose 1-phosphate → 2 H+_p+1 + diphosphate + GDP-alpha-D-mannose | cytoplasm | 2.7.7.13 | COBRAProtein485 [YALI1C08702g] or COBRAProtein486 [YALI1E18171g] | -
R2010: Dihydroxyacetone kinase | ATP + Dihydroxy-Acetone → 2 H+_p+1 + ADP + dihydroxyacetone phosphate | cytoplasm | 2.7.1.29 | - | -